One subsystem of EMBL GEMs Dyadobacter fermentans DSM 18053, a genome-scale metabolic model of Dyadobacter fermentans DSM 18053: 24 reactions and 12 genes.
The model file names no subsystems; reactions are grouped by the subsystem or pathway that their identifiers have in BiGG, VMH, KEGG or MetaCyc, so a group may be only a fragment of its pathway.

1. Aerobactin reductase
   2 Aerobactin + Reduced riboflavin -> 2 Aerobactin minus Fe3 + 2 Fe2+ + 2 H+ + Riboflavin  (cytosol)

2. Aerobactin secretion (to periplasm)
   Aerobactin minus Fe3 [cytosol] + H+ [periplasm] -> H+ [cytosol] + Aerobactin minus Fe3 [periplasm]

3. Cadmium (+2) transport in via permease (no H+)
   Cadmium [periplasm] -> Cadmium [cytosol]

4. Chloride transport out via proton antiport (2:1) (periplasm)
   H+ [cytosol] + 2 Chloride [periplasm] -> 2 Chloride [cytosol] + H+ [periplasm]
   Genes: WP_015810633.1

5. Copper transport in via permease (no H+)
   Cu2+ [periplasm] -> Cu2+ [cytosol]

6. Iron (II) transport via ABC system (periplasm)
   ATP [cytosol] + H2O [cytosol] + Fe2+ [periplasm] -> ADP [cytosol] + Fe2+ [cytosol] + H+ [cytosol] + Phosphate [cytosol]
   Genes: WP_015811801.1

7. Fe-enterobactin transport via ABC system (periplasm), EC 3.6.3.34
   ATP [cytosol] + H2O [cytosol] + Fe-enterobactin [periplasm] -> ADP [cytosol] + Fe-enterobactin [cytosol] + H+ [cytosol] + Phosphate [cytosol]

8. Fe-enterobactin reduction (Fe(III)-unloading)
   2 Fe-enterobactin + Reduced riboflavin -> 2 Enterochelin + 2 Fe2+ + 2 H+ + Riboflavin  (cytosol)

9. Enterochelin transport (secretion periplasm)
   Enterochelin [periplasm] + H+ [periplasm] -> H+ [cytosol] + Enterochelin [extracellular space]

10. Magnesium (Mg+2) ABC transporter (ubtake, periplasm), EC 3.6.3.2
   ATP [cytosol] + H2O [cytosol] + Magnesium [periplasm] -> ADP [cytosol] + H+ [cytosol] + Magnesium [cytosol] + Phosphate [cytosol]
   Genes: WP_015812345.1

11. Molybdate transport via ABC system (periplasm), EC 3.6.3.29
   ATP [cytosol] + H2O [cytosol] + Molybdate [periplasm] -> ADP [cytosol] + H+ [cytosol] + Molybdate [cytosol] + Phosphate [cytosol]

12. Sodium proton antiporter (H:NA is 2) (periplasm)
   Sodium [cytosol] + 2 H+ [periplasm] -> 2 H+ [cytosol] + Sodium [periplasm]
   Genes: WP_015812552.1

13. Sodium transport out via proton antiport (cytoplasm to periplasm)
   Sodium [cytosol] + H+ [periplasm] -> H+ [cytosol] + Sodium [periplasm]
   Genes: WP_015810610.1 or WP_015811676.1 or WP_015814538.1

14. Ammonia reversible transport (periplasm)
   Ammonium [periplasm] <-> Ammonium [cytosol]
   Genes: none (spontaneous)

15. Phosphate reversible transport via symport (periplasm)
   H+ [periplasm] + Phosphate [periplasm] <-> H+ [cytosol] + Phosphate [cytosol]
   Genes: WP_015814174.1

16. Salmochelin S4 Fe III transport via ABC system periplasm
   ATP [cytosol] + H2O [cytosol] + Salmochelin-S4-Fe-III [periplasm] -> ADP [cytosol] + H+ [cytosol] + Phosphate [cytosol] + Salmochelin-S4-Fe-III [cytosol]

17. Salmochelin S4 Fe III reduction Fe III unloading
   Reduced riboflavin + 2 Salmochelin-S4-Fe-III -> 2 Fe2+ + 2 H+ + Riboflavin + 2 Salmochelin-S4  (cytosol)

18. Salmochelin S4 transport secretion periplasm
   H+ [periplasm] + Salmochelin-S4 [periplasm] -> H+ [cytosol] + Salmochelin-S4 [extracellular space]

19. Sulfate transport in via proton symport (periplasm to cytoplasm)
   H+ [periplasm] + Sulfate [periplasm] -> H+ [cytosol] + Sulfate [cytosol]

20. Thiosulfate transport via ABC system (periplasm), EC 3.6.3.25
   ATP [cytosol] + H2O [cytosol] + Thiosulfate [periplasm] -> ADP [cytosol] + H+ [cytosol] + Phosphate [cytosol] + Thiosulfate [cytosol]

21. Potassium transport in via proton symport (periplasm)
   H+ [periplasm] + Potassium [periplasm] -> H+ [cytosol] + Potassium [cytosol]
   Genes: WP_015814118.1

22. Potassium transport out via proton antiport (periplasm)
   Potassium [cytosol] + H+ [periplasm] -> H+ [cytosol] + Potassium [periplasm]
   Genes: WP_015812043.1 or WP_015812861.1

23. Zinc (Zn+2) ABC transporter, efflux (periplasm), EC 3.6.3.5
   ATP [cytosol] + H2O [cytosol] + Zinc [cytosol] -> ADP [cytosol] + H+ [cytosol] + Phosphate [cytosol] + Zinc [periplasm]
   Genes: WP_015810690.1

24. Zinc transport in via permease (no H+)
   Zinc [periplasm] -> Zinc [cytosol]

Subsystem: Inorganic Ion Transport and Metabolism